AUG25_reduced_model_CF_ZeLa_P4_Bio147 (LewisLabUCSD/iCHO3K): UREA CYCLE
Organism: an organism or community that the file does not name
22 reactions and 25 genes.

1. glycine amidinotransferase (c) (GLYAMDTRc), EC 2.1.4.1
   l-argininium(1+) + glycine ⇌ ornithine + guanidinoacetate  (cytosol)
   Genes: Gatm

2. guanidinoacetate N-methyltransferase (c) (GACMTRc), EC 2.1.1.2
   s-adenosyl-l-methionine + guanidinoacetate ⇌ H+ + s-adenosyl-l-homocysteine + creatine cytosol  (cytosol)
   Genes: Gamt

3. Ornithine Decarboxylase (ORNDC), EC 4.1.1.17
   H+ + ornithine → co2 + putrescine  (cytosol)
   Genes: Odc1

4. GapFill-R01920 (SPMS), EC 2.5.1.16
   s-adenosylmethioninamine + putrescine ⇌ H+ + 5-methylthioadenosine + spermidine  (cytosol)
   Genes: Srm

5. RE1897 (RE1897C), EC 2.5.1.46
   NAD+ + spermidine ⇌ H+ + NADH + dehydrospermidine  (cytosol)
   Genes: Dhps

6. dehydrospermidine:N-4-aminobutylidenetransferase (RE1898C)
   dehydrospermidine ⇌ 1 3 diaminopropane c3h12n2 + 1-pyrrolinium  (cytosol)
   Genes: Dhps

7. 4-Aminobutanal dehydratase (RE0691C), EC 2.6.1.82
   4-aminobutanal ⇌ h2o + 1-pyrrolinium  (cytosol)

8. spermine synthase (SPRMS), EC 2.5.1.16, 2.5.1.22
   s-adenosylmethioninamine + spermidine → H+ + 5-methylthioadenosine + spermine c10h30n4  (cytosol)
   Genes: Sms or LOC100769680 or LOC100765797 or LOC100769528

9. HCO3 equilibration reaction (HCO3E), EC 4.2.1.1
   h2o + co2 ⇌ H+ + bicarbonate  (cytosol)
   Genes: Ca2 or Ca3 or Ca1 or Ca13 or Ca4 or Ca7 or Ca12 or Ca14

10. HCO3 equilibration reaction, mitochondrial (HCO3Em), EC 4.2.1.1
   h2o + co2 ⇌ H+ + bicarbonate  (mitochondrion)
   Genes: Ca5a or Ca5b

11. pyrroline-5-carboxylate reductase (P5CRx), EC 1.5.1.2, 1.5.99.8
   2 H+ + NADH + 1-pyrroline-5-carboxylate → NAD+ + l-proline  (cytosol)
   Genes: Pycr2 or Pycr3

12. RE0688 (RE0688E)
   o2 + h2o + spermine c10h30n4 → spermine monoaldehyde + hydrogen peroxide + ammonium  (extracellular space)
   Genes: LOC100771382 or LOC100763954 or Aoc3

13. RE0827 (RE0827E)
   o2 + h2o + spermine monoaldehyde → hydrogen peroxide + ammonium + spermine dialdehyde  (extracellular space)
   Genes: LOC100771382 or LOC100763954 or Aoc3

14. RE0688 (RE0688X)
   h2o + o2 + spermine(4+) → hydrogen peroxide + ammonium + spermine monoaldehyde  (peroxisome)
   Genes: LOC100763954

15. RE0827 (RE0827X)
   h2o + o2 + spermine monoaldehyde → hydrogen peroxide + ammonium + spermine dialdehyde  (peroxisome)
   Genes: LOC100763954

16. RE0689 (RE0689E)
   o2 + h2o + spermidine → hydrogen peroxide + ammonium + spermidine monoaldehyde 2  (extracellular space)
   Genes: LOC100771382 or LOC100763954 or Aoc3

17. RE0690 (RE0690E)
   o2 + h2o + spermidine monoaldehyde 2 → hydrogen peroxide + ammonium + spermidine dialdehyde  (extracellular space)
   Genes: LOC100771382 or LOC100763954 or Aoc3

18. RE0828 (RE0828E)
   o2 + h2o + spermidine → hydrogen peroxide + ammonium + spermidine monoaldehyde 1  (extracellular space)
   Genes: LOC100771382 or LOC100763954 or Aoc3

19. RE3367 (RE3367E)
   o2 + h2o + spermidine monoaldehyde 1 → hydrogen peroxide + ammonium + spermidine dialdehyde  (extracellular space)
   Genes: LOC100771382 or LOC100763954

20. glutamine-pyruvate aminotransferase (r0156), EC 2.6.1.15
   l-glutamine + pyruvate → l-alanine + 2-oxoglutaramate  (cytosol)

21. glutamine-pyruvate aminotransferase (mitochondrial) (r0157), EC 2.6.1.15
   pyruvate + l-glutamine → l-alanine + 2-oxoglutaramate  (mitochondrion)

22. 2-Oxoglutaramate amidohydrolase (mitochondrial) (r0086), EC 3.5.1.111, 3.5.1.3
   h2o + 2-oxoglutaramate → ammonium + 2-oxoglutarate  (mitochondrion)
   Genes: Nit2